Organism: Bos taurus
Category: Metabolic
Propagated by homology from PW023771

Description
A triglyceride (TG, triacylglycerol, TAG, or triacylglyceride) is an ester derived from glycerol and three fatty acids. Triglycerides are the main constituents of body fat in humans and other animals, as well as vegetable fat. They are also present in the blood to enable the bidirectional transference of adipose fat and blood glucose from the liver, and are a major component of human skin oils (Wikipedia). De novo biosynthesis of triglycerides is also known as the phosphatidic acid pathway, and it is mainly associated with the liver and adipose tissue. All membrane-localized enzymes are coloured dark green in the image. First, dihydroxyacetone phosphate (or glycerone phosphate) from glycolysis is used by the cytosolic enzyme glycerol-3-phosphate dehydrogenase [NAD(+)] to synthesize sn-glycerol 3-phosphate. Second, the mitochondrial outer membrane enzyme glycerol-3-phosphate acyltransferase esterifies an acyl-group to the sn-1 position of sn-glycerol 3-phosphate to form 1-acyl-sn-glycerol 3-phosphate (lysophosphatidic acid or LPA). The next three steps are localized to the endoplasmic reticulum membrane. The enzyme 1-acyl-sn-glycerol-3-phosphate acyltransferase converts LPA into phosphatidic acid (1,2-diacyl-sn-glycerol 3-phosphate) by esterifying an acyl-group to the sn-2 position of the glycerol backbone. Next, magnesium-dependent phosphatidate phosphatase catalyzes the conversion of phosphatidic acid into diacylglycerol. Last, the enzyme diacylglycerol O-acyltransferase synthesizes triacylglycerol from diacylglycerol and a fatty acyl-CoA.

Reactions and transport
1. NADH + Dihydroxyacetone phosphate + Hydrogen Ion => NAD + Glycerol 3-phosphate; catalyst: Glycerol-3-phosphate dehydrogenase [NAD(+)], cytoplasmic (GPD1)
2. Gondoyl-CoA + Glycerol 3-phosphate => Coenzyme A + LPA(20:1(11Z)/0:0); catalyst: Dihydroxyacetone phosphate acyltransferase (GNPAT)
3. Transport: LPA(20:1(11Z)/0:0) [Mitochondrial Outer Membrane] => LPA(20:1(11Z)/0:0) [Endoplasmic Reticulum Membrane]
4. Osbondoyl-CoA + LPA(20:1(11Z)/0:0) => Coenzyme A + PA(20:1(11Z)/22:5(4Z,7Z,10Z,13Z,16Z)); catalyst: 1-acyl-sn-glycerol-3-phosphate acyltransferase alpha (AGPAT1)
5. Water + PA(20:1(11Z)/22:5(4Z,7Z,10Z,13Z,16Z)) => DG(20:1(11Z)/22:5(4Z,7Z,10Z,13Z,16Z)/0:0) + Phosphate; catalyst: Lipin 1 (LPIN1)
6. Clupanodonoyl-CoA + DG(20:1(11Z)/22:5(4Z,7Z,10Z,13Z,16Z)/0:0) => Coenzyme A + TG(20:1(11Z)/22:5(4Z,7Z,10Z,13Z,16Z)/22:5(7Z,10Z,13Z,16Z,19Z)); catalyst: Diacylglycerol O-acyltransferase 1 (DGAT1)

Linked pathways
Glycolysis via Dihydroxyacetone phosphate

Proteins
Glycerol-3-phosphate dehydrogenase [NAD(+)], cytoplasmic (GPD1, Q5EA88); Dihydroxyacetone phosphate acyltransferase (GNPAT, A4IF87); Lipin 1 (LPIN1, E1BPE8); Diacylglycerol O-acyltransferase 1 (DGAT1, Q8MK44); 1-acyl-sn-glycerol-3-phosphate acyltransferase alpha (AGPAT1, Q95JH2)

Metabolites
Clupanodonoyl-CoA; Coenzyme A; DG(20:1(11Z)/22:5(4Z,7Z,10Z,13Z,16Z)/0:0); Dihydroxyacetone phosphate; Glycerol 3-phosphate; Gondoyl-CoA; Hydrogen Ion; LPA(20:1(11Z)/0:0); NAD; NADH; Osbondoyl-CoA; PA(20:1(11Z)/22:5(4Z,7Z,10Z,13Z,16Z)); Phosphate; TG(20:1(11Z)/22:5(4Z,7Z,10Z,13Z,16Z)/22:5(7Z,10Z,13Z,16Z,19Z)); Water

References
PMID 8944226

Pathway: De Novo Triacylglycerol Biosynthesis TG(20:1(11Z)/22:5(4Z,7Z,10Z,13Z,16Z)/22:5(7Z,10Z,13Z,16Z,19Z)) (SMP0076457, PW077473)